Ec_iAF1260_anaerobic_glc10_acetate (desmondlun/MOST): Transport  Outer Membrane Porin (part 1 of 2)
Organism: Escherichia coli str. K-12 substr. MG1655
247 reactions and 4 genes.

reaction | equation | compartment | EC | gene rule | PMID
12PPDRtex: R Propane 1 2 diol transport via diffusion extracellular to periplasm | R Propane 1 2 diol [extra_organism] ⇌ R Propane 1 2 diol [periplasm] | several | - | phoE or ompF or ompN or ompC | -
12PPDStex: S Propane 1 2 diol transport via diffusion extracellular to periplasm | S Propane 1 2 diol [extra_organism] ⇌ S Propane 1 2 diol [periplasm] | several | - | phoE or ompF or ompN or ompC | -
23CAMPtex: 23cAMP transport via diffusion extracellular to periplasm | 2 3 Cyclic AMP [extra_organism] ⇌ 2 3 Cyclic AMP [periplasm] | several | - | phoE or ompF or ompN or ompC | -
23CCMPtex: 23cCMP transport via diffusion extracellular to periplasm | 2 3 Cyclic CMP [extra_organism] ⇌ 2 3 Cyclic CMP [periplasm] | several | - | phoE or ompF or ompN or ompC | -
23CGMPtex: 23cGMP transport via diffusion extracellular to periplasm | 2 3 Cyclic GMP [extra_organism] ⇌ 2 3 Cyclic GMP [periplasm] | several | - | phoE or ompF or ompN or ompC | -
23CUMPtex: 23cUMP transport via diffusion extracellular to periplasm | 2 3 Cyclic UMP [extra_organism] ⇌ 2 3 Cyclic UMP [periplasm] | several | - | phoE or ompF or ompN or ompC | -
23DAPPAtex: 2 3 diaminopropionate transport via diffusion | 2 3 diaminopropionate [extra_organism] ⇌ 2 3 diaminopropionate [periplasm] | several | - | phoE or ompF or ompN or ompC | -
26DAHtex: meso 2 6 Diaminoheptanedioate transport via diffusion extracellular to periplasm | meso 2 6 Diaminoheptanedioate [extra_organism] ⇌ meso 2 6 Diaminoheptanedioate [periplasm] | several | - | phoE or ompF or ompN or ompC | -
34dhpactex: dihydroxyphenylacetaldehyde transport via diffusion extracellular to periplasm | 3 4 Dihydroxyphenylacetaldehyde [extra_organism] ⇌ 3 4 Dihydroxyphenylacetaldehyde [periplasm] | several | - | phoE or ompF or ompN or ompC | -
3AMPtex: 3AMP transport via diffusion extracellular to periplasm | 3 AMP [extra_organism] ⇌ 3 AMP [periplasm] | several | - | phoE or ompF or ompN or ompC | -
3CMPtex: 3CMP transport via diffusion extracellular to periplasm | 3 cmp [extra_organism] ⇌ 3 cmp [periplasm] | several | - | phoE or ompF or ompN or ompC | -
3GMPtex: 3GMP transport via diffusion extracellular to periplasm | 3 GMP [extra_organism] ⇌ 3 GMP [periplasm] | several | - | phoE or ompN or ompC or ompF | -
3PEPTtex: LalaDgluMdap tripeptide transport via diffusion extracellular to periplasm | L alanine D glutamate meso 2 6 diaminoheptanedioate [extra_organism] ⇌ L alanine D glutamate meso 2 6 diaminoheptanedioate [periplasm] | several | - | phoE or ompF or ompN or ompC | -
3UMPtex: 3UMP transport via diffusion extracellular to periplasm | 3 UMP [extra_organism] ⇌ 3 UMP [periplasm] | several | - | phoE or ompF or ompN or ompC | -
4HOXPACDtex: 4 hydroxyphenylacetaldehyde transport via diffusion extracellular to periplasm | 4 Hydroxyphenylacetaldehyde [extra_organism] ⇌ 4 Hydroxyphenylacetaldehyde [periplasm] | several | - | phoE or ompF or ompN or ompC | -
4PEPTtex: LalaDgluMdapDala pentapeptide transport via diffusion extracellular to periplasm | L alanine D glutamate meso 2 6 diaminoheptanedioate D alanine [extra_organism] ⇌ L alanine D glutamate meso 2 6 diaminoheptanedioate D alanine [periplasm] | several | - | phoE or ompF or ompN or ompC | -
5DGLCNtex: 5 Dehydro D gluconate transport via diffusion extracellular to periplasm | 5 Dehydro D gluconate [extra_organism] ⇌ 5 Dehydro D gluconate [periplasm] | several | - | phoE or ompN or ompF or ompC | -
ABUTtex: 4 aminobutyrate transport via diffusion extracellular to periplasm | 4 Aminobutanoate [extra_organism] ⇌ 4 Aminobutanoate [periplasm] | several | - | phoE or ompF or ompN or ompC | -
ACACtex: acetoacetate transport via diffusion extracellular to periplasm | Acetoacetate [extra_organism] ⇌ Acetoacetate [periplasm] | several | - | phoE or ompF or ompN or ompC | -
ACALDtex: acetaldehyde transport via diffusion extracellular to periplasm | Acetaldehyde [extra_organism] ⇌ Acetaldehyde [periplasm] | several | - | phoE or ompF or ompN or ompC | -
ACGAL1Ptex: N acetyl D galactosamine 1 phosphate transport via diffusion extracellular to periplasm | N Acetyl D galactosamine 1 phosphate [extra_organism] ⇌ N Acetyl D galactosamine 1 phosphate [periplasm] | several | - | phoE or ompF or ompN or ompC | -
ACGALtex: N acetyl D galactosamine transport via diffusion extracellular to periplasm | N Acetyl D galactosamine [extra_organism] ⇌ N Acetyl D galactosamine [periplasm] | several | - | phoE or ompF or ompN or ompC | -
ACGAM1Ptex: N acetyl D glucosamine 1 phosphate transport via diffusion extracellular to periplasm | N Acetyl D glucosamine 1 phosphate [extra_organism] ⇌ N Acetyl D glucosamine 1 phosphate [periplasm] | several | - | phoE or ompF or ompN or ompC | -
ACGAtex: N Acetyl D glucosamine transport via diffusion extracellular to periplasm | N Acetyl D glucosamine [extra_organism] ⇌ N Acetyl D glucosamine [periplasm] | several | - | phoE or ompF or ompN or ompC | -
ACMANAtex: N acetyl D mannosamine transport via diffusion extracellular to periplasm | N Acetyl D mannosamine [extra_organism] ⇌ N Acetyl D mannosamine [periplasm] | several | - | ompC or phoE or ompF or ompN | -
ACMUMtex: N acetylmuramate transport via diffusion extracellular to periplasm | N Acetylmuramate [extra_organism] → N Acetylmuramate [periplasm] | several | - | phoE or ompF or ompN or ompC | -
ACSERtex: O Acetyl L serine transport via diffusion extracellular to periplasm | O Acetyl L serine [extra_organism] ⇌ O Acetyl L serine [periplasm] | several | - | phoE or ompF or ompN or ompC | -
ACtex: Acetate transport via diffusion extracellular to periplasm | Acetate [extra_organism] ⇌ Acetate [periplasm] | several | - | phoE or ompF or ompN or ompC | -
ADEtex: adenine transport via diffusion extracellular to periplasm | Adenine [extra_organism] ⇌ Adenine [periplasm] | several | - | phoE or ompF or ompN or ompC | -
AGMtex: agmatine transport via diffusion extracellular to periplasm | Agmatine [extra_organism] ⇌ Agmatine [periplasm] | several | - | phoE or ompF or ompN or ompC | -
AKGtex: alpha ketoglutarate transport via diffusion extracellular to periplasm | 2 Oxoglutarate [extra_organism] ⇌ 2 Oxoglutarate [periplasm] | several | - | phoE or ompF or ompN or ompC | -
ALAALAtex: D alanyl D alanine DalaDala transport via diffusion extracellular to periplasm | D Alanyl D alanine [extra_organism] ⇌ D Alanyl D alanine [periplasm] | several | - | phoE or ompF or ompN or ompC | -
ALAtex: L alanine transport via diffusion extracellular to periplasm | L Alanine [extra_organism] ⇌ L Alanine [periplasm] | several | - | phoE or ompF or ompN or ompC | -
ALLTNtex: allantoin transport via diffusion extracellular to periplasm | Allantoin [extra_organism] ⇌ Allantoin [periplasm] | several | - | phoE or ompF or ompN or ompC | -
ALLtex: Allose transport via diffusion extracellular to periplasm | D Allose [extra_organism] ⇌ D Allose [periplasm] | several | - | phoE or ompF or ompN or ompC | -
AMPtex: AMP transport via diffusion extracellular to periplasm | AMP [extra_organism] ⇌ AMP [periplasm] | several | - | ompF or ompN or ompC or phoE | -
ANHGMtex: GlcNAc anhMurNAc transport via diffusion extracellular to periplasm | N Acetyl D glucosamine anhydrous N Acetylmuramic acid [extra_organism] ⇌ N Acetyl D glucosamine anhydrous N Acetylmuramic acid [periplasm] | several | - | phoE or ompF or ompN or ompC | -
ARBtex: L arabinose transport via diffusion extracellular to periplasm | L Arabinose [extra_organism] ⇌ L Arabinose [periplasm] | several | - | phoE or ompF or ompN or ompC | -
ARGtex: L arginine transport via diffusion extracellular to periplasm | L Arginine [extra_organism] ⇌ L Arginine [periplasm] | several | - | phoE or ompF or ompN or ompC | -
ASCBtex: L ascorbate transport via diffusion extracellular to periplasm | L Ascorbate [extra_organism] ⇌ L Ascorbate [periplasm] | several | - | phoE or ompF or ompN or ompC | -
ASNtex: L asparagine transport via diffusion extracellular to periplasm | L Asparagine [extra_organism] ⇌ L Asparagine [periplasm] | several | - | phoE or ompF or ompN or ompC | -
ASO3tex: arsenite transport via diffusion extracellular to periplasm | arsenite [extra_organism] ⇌ arsenite [periplasm] | several | - | phoE or ompF or ompN or ompC | -
ASPtex: L aspartate transport via diffusion extracellular to periplasm | L Aspartate [extra_organism] ⇌ L Aspartate [periplasm] | several | - | phoE or ompF or ompN or ompC | -
BALAtex: beta alanine transport via diffusion extracellular to periplasm | beta Alanine [extra_organism] ⇌ beta Alanine [periplasm] | several | - | phoE or ompF or ompN or ompC | -
BUTSO3tex: butanesulfonate transport via diffusion extracellular to periplasm | butanesulfonate [extra_organism] ⇌ butanesulfonate [periplasm] | several | - | phoE or ompF or ompN or ompC | -
BUTtex: Butyrate transport via diffusion extracellular to periplasm | Butyrate n C40 [extra_organism] ⇌ Butyrate n C40 [periplasm] | several | - | phoE or ompF or ompN or ompC | -
CA2tex: calcium Ca2 transport via diffusion extracellular to periplasm | Calcium [extra_organism] ⇌ Calcium [periplasm] | several | 3.6.3.8 | phoE or ompF or ompN or ompC | -
CD2tex: cadmium Cd2 transport via diffusion extracellular to periplasm | Cadmium [extra_organism] ⇌ Cadmium [periplasm] | several | - | phoE or ompF or ompN or ompC | -
CGLYtex: L Cysteinylglycine transport via diffusion extracellular to periplasm | Cys Gly [extra_organism] ⇌ Cys Gly [periplasm] | several | - | phoE or ompF or ompN or ompC | -
CHLtex: choline transport via diffusion extracellular to periplasm | Choline [extra_organism] ⇌ Choline [periplasm] | several | - | phoE or ompF or ompN or ompC | -
CITtex: citrate transport via diffusion extracellular to periplasm | Citrate [extra_organism] ⇌ Citrate [periplasm] | several | - | phoE or ompF or ompN or ompC | -
CLtex: chloride Cl 1 transport via diffusion extracellular to periplasm | Chloride [extra_organism] ⇌ Chloride [periplasm] | several | - | phoE or ompF or ompN or ompC | -
CMPtex: CMP transport via diffusion extracellular to periplasm | CMP [extra_organism] ⇌ CMP [periplasm] | several | - | phoE or ompF or ompN or ompC | -
CO2tex: CO2 transport via diffusion extracellular to periplasm | CO2 [extra_organism] ⇌ CO2 [periplasm] | several | - | phoE or ompF or ompN or ompC | -
COBALT2tex: cobalt Co2 transport via diffusion extracellular to periplasm | Co2 [extra_organism] ⇌ Co2 [periplasm] | several | - | phoE or ompF or ompN or ompC | -
CRNtex: L carnitine transport via diffusion extracellular to periplasm | L Carnitine [extra_organism] ⇌ L Carnitine [periplasm] | several | - | phoE or ompF or ompN or ompC | -
CSNtex: cytosine transport via diffusion extracellular to periplasm | Cytosine [extra_organism] ⇌ Cytosine [periplasm] | several | - | phoE or ompF or ompN or ompC | -
CU2tex: copper Cu2 transport via diffusion extracellular to periplasm | Cu2 [extra_organism] ⇌ Cu2 [periplasm] | several | - | ompC or phoE or ompF or ompN | -
CUtex: copper Cu1 transport via diffusion extracellular to periplasm | Cu [extra_organism] ⇌ Cu [periplasm] | several | - | phoE or ompF or ompN or ompC | -
CYANtex: Cyanide transport via diffusion extracellular to periplasm | Hydrogen cyanide CHN [extra_organism] ⇌ Hydrogen cyanide CHN [periplasm] | several | - | phoE or ompF or ompN or ompC | -
CYNTtex: Cyanate transport via diffusion extracellular to periplasm | Cyanate CNO [extra_organism] ⇌ Cyanate CNO [periplasm] | several | - | phoE or ompF or ompN or ompC | -
CYSDtex: D cysteine transport via diffusion extracellular to periplasm | D Cysteine [extra_organism] ⇌ D Cysteine [periplasm] | several | - | phoE or ompF or ompN or ompC | -
CYStex: L cysteine transport via diffusion extracellular to periplasm | L Cysteine [extra_organism] ⇌ L Cysteine [periplasm] | several | - | phoE or ompF or ompN or ompC | -
CYTDtex: cytidine transport via diffusion extracellular to periplasm | Cytidine [extra_organism] ⇌ Cytidine [periplasm] | several | - | phoE or ompF or ompN or ompC | -
DALAtex: D Alanine transport via diffusion extracellular to periplasm | D Alanine [extra_organism] ⇌ D Alanine [periplasm] | several | - | phoE or ompF or ompN or ompC | -
DAMPtex: dAMP transport via diffusion extracellular to periplasm | dAMP [extra_organism] ⇌ dAMP [periplasm] | several | - | phoE or ompF or ompN or ompC | -
DAPtex: 1 5 Diaminopentane transport via diffusion extracellular to periplasm | 1 5 Diaminopentane [extra_organism] ⇌ 1 5 Diaminopentane [periplasm] | several | - | phoE or ompF or ompN or ompC | -
DCAtex: Decanoate transport via diffusion extracellular to periplasm | Decanoate n C100 [extra_organism] ⇌ Decanoate n C100 [periplasm] | several | - | phoE or ompF or ompN or ompC | -
DCMPtex: dCMP transport via diffusion extracellular to periplasm | dCMP [extra_organism] ⇌ dCMP [periplasm] | several | - | phoE or ompF or ompN or ompC | -
DDGLCNtex: 2 dehydro 3 deoxy D gluconate transport via diffusion extracellular to periplasm | 2 Dehydro 3 deoxy D gluconate [extra_organism] ⇌ 2 Dehydro 3 deoxy D gluconate [periplasm] | several | - | phoE or ompF or ompN or ompC | -
DGMPtex: dGMP transport via diffusion extracellular to periplasm | dGMP [extra_organism] ⇌ dGMP [periplasm] | several | - | phoE or ompF or ompN or ompC | -
DGSNtex: deoxyguanosine transport via diffusion extracellular to periplasm | Deoxyguanosine [extra_organism] ⇌ Deoxyguanosine [periplasm] | several | - | phoE or ompF or ompN or ompC | -
DHAtex: Dihydroxyacetone transport via diffusion extracellular to periplasm | Dihydroxyacetone [extra_organism] ⇌ Dihydroxyacetone [periplasm] | several | - | phoE or ompF or ompN or ompC | -
DIMPtex: dIMP transport via diffusion extracellular to periplasm | dIMP [extra_organism] ⇌ dIMP [periplasm] | several | - | phoE or ompF or ompN or ompC | -
DINStex: deoxyinosine transport via diffusion extracellular to periplasm | Deoxyinosine [extra_organism] ⇌ Deoxyinosine [periplasm] | several | - | phoE or ompF or ompN or ompC | -
DMSOtex: Dimethyl sulfoxide transport via diffusion extracellular to periplasm | Dimethyl sulfoxide [extra_organism] ⇌ Dimethyl sulfoxide [periplasm] | several | - | phoE or ompF or ompN or ompC | -
DMStex: Dimethyl sulfide transport via diffusion extracellular to periplasm | Dimethyl sulfide [extra_organism] ⇌ Dimethyl sulfide [periplasm] | several | - | phoE or ompF or ompN or ompC | -
DOPAtex: dopamine transport via diffusion extracellular to periplasm | Dopamine [extra_organism] ⇌ Dopamine [periplasm] | several | - | phoE or ompF or ompN or ompC | -
DSERtex: D serine transport via diffusion extracellular to periplasm | D Serine [extra_organism] ⇌ D Serine [periplasm] | several | - | phoE or ompF or ompN or ompC | -
DTMPtex: dTMP transport via diffusion extracellular to periplasm | dTMP [extra_organism] ⇌ dTMP [periplasm] | several | - | phoE or ompF or ompN or ompC | -
DUMPtex: dUMP transport via diffusion extracellular to periplasm | dUMP [extra_organism] ⇌ dUMP [periplasm] | several | - | phoE or ompF or ompN or ompC | -
D_LACtex: D lactate transport via diffusion extracellular to periplasm | D Lactate [extra_organism] ⇌ D Lactate [periplasm] | several | - | phoE or ompF or ompN or ompC | -
ETHAtex: ethanolamine transport via diffusion extracellular | Ethanolamine [extra_organism] ⇌ Ethanolamine [periplasm] | several | - | phoE or ompF or ompN or ompC | -
ETHSO3tex: ethanesulfonate transport via diffusion extracellular to periplasm | ethanesulfonate [extra_organism] ⇌ ethanesulfonate [periplasm] | several | - | phoE or ompF or ompN or ompC | -
ETOHtex: ethanol transport via diffusion extracellular to periplasm | Ethanol [extra_organism] ⇌ Ethanol [periplasm] | several | - | phoE or ompF or ompN or ompC | -
F6Ptex: fructose 6 phosphate transport via diffusion extracellular to periplasm | D Fructose 6 phosphate [extra_organism] ⇌ D Fructose 6 phosphate [periplasm] | several | - | phoE or ompF or ompN or ompC | -
FALDtex: formaldehyde transport via diffusion extracellular to periplasm | Formaldehyde [extra_organism] ⇌ Formaldehyde [periplasm] | several | - | phoE or ompF or ompN or ompC | -
FE2tex: iron II transport via diffusion extracellular to periplasm | Fe2 [extra_organism] ⇌ Fe2 [periplasm] | several | - | phoE or ompF or ompN or ompC | -
FE3tex: iron III transport via diffusion extracellular to periplasm | Fe3 [extra_organism] ⇌ Fe3 [periplasm] | several | - | phoE or ompF or ompN or ompC | -
FORtex: formate transport via diffusion extracellular to periplasm | Formate [extra_organism] ⇌ Formate [periplasm] | several | - | phoE or ompF or ompN or ompC | -
FRULYStex: fructoselysine transporter via diffusion extracellular | fructoselysine [extra_organism] ⇌ fructoselysine [periplasm] | several | - | phoE or ompF or ompN or ompC | -
FRUURtex: D fructuronate transport via diffusion extracellular | D Fructuronate [extra_organism] ⇌ D Fructuronate [periplasm] | several | - | phoE or ompF or ompN or ompC | -
FRUtex: D fructose transport via diffusion extracellular to periplasm | D Fructose [extra_organism] ⇌ D Fructose [periplasm] | several | - | phoE or ompF or ompN or ompC | -
FUCtex: L fucose transport via diffusion extracellular to periplasm | L Fucose [extra_organism] ⇌ L Fucose [periplasm] | several | - | phoE or ompF or ompN or ompC | -
FUMtex: Fumarate transport via diffusion extracellular to periplasm | Fumarate [extra_organism] ⇌ Fumarate [periplasm] | several | - | phoE or ompF or ompN or ompC | -
G1Ptex: D glucose 1 phosphate transport via diffusion | D Glucose 1 phosphate [extra_organism] ⇌ D Glucose 1 phosphate [periplasm] | several | - | phoE or ompF or ompN or ompC | -
G3PCtex: glycero 3 phosphocholine transport via diffusion extracellular to periplasm | sn Glycero 3 phosphocholine [extra_organism] ⇌ sn Glycero 3 phosphocholine [periplasm] | several | - | phoE or ompF or ompN or ompC | -
G3PEtex: glycero 3 phosphoethanolamine transport via diffusion extracellular to periplasm | sn Glycero 3 phosphoethanolamine [extra_organism] ⇌ sn Glycero 3 phosphoethanolamine [periplasm] | several | - | phoE or ompF or ompN or ompC | -
G3PGtex: glycerophoglycerol transport via diffusion extracellular to periplasm | Glycerophosphoglycerol [extra_organism] ⇌ Glycerophosphoglycerol [periplasm] | several | - | phoE or ompF or ompN or ompC | -
G3PItex: glycero 3 phospho 1 inositol transport via diffusion extracellular to periplasm | sn Glycero 3 phospho 1 inositol [extra_organism] ⇌ sn Glycero 3 phospho 1 inositol [periplasm] | several | - | phoE or ompF or ompN or ompC | -
G3PStex: glycerophosphserine transport via diffusion extracellular to periplasm | Glycerophosphoserine [extra_organism] ⇌ Glycerophosphoserine [periplasm] | several | - | phoE or ompF or ompN or ompC | -
G6Ptex: glucose 6 phosphate transport via diffusion extracellular to periplasm | D Glucose 6 phosphate [extra_organism] ⇌ D Glucose 6 phosphate [periplasm] | several | - | phoE or ompF or ompN or ompC | -
GAL1Ptex: D galactose 1 phosphate transport via diffusion extracellular to periplasm | alpha D Galactose 1 phosphate [extra_organism] ⇌ alpha D Galactose 1 phosphate [periplasm] | several | - | phoE or ompF or ompN or ompC | -
GALBDtex: beta D galactose transport via diffusion extracellular to periplasm | beta D Galactose [extra_organism] ⇌ beta D Galactose [periplasm] | several | - | phoE or ompF or ompN or ompC | -
GALCTNLtex: L galactonate transport via diffusion extracellular to periplasm | L Galactonate [extra_organism] ⇌ L Galactonate [periplasm] | several | - | ompC or ompN or ompF or phoE | -
GALCTNtex: D galactonate transport via diffusion extracellular to periplasm | D Galactonate [extra_organism] ⇌ D Galactonate [periplasm] | several | - | phoE or ompF or ompN or ompC | -
GALCTtex: D galactarte transport via diffusion extracellular to periplasm | D Galactarate [extra_organism] ⇌ D Galactarate [periplasm] | several | - | phoE or ompF or ompN or ompC | -
GALTtex: Galactitol transport via diffusion extracellular to periplasm | Galactitol [extra_organism] ⇌ Galactitol [periplasm] | several | - | phoE or ompF or ompN or ompC | -
GALURtex: D galacturonate transport via diffusion extracellular to periplasm | D Galacturonate [extra_organism] ⇌ D Galacturonate [periplasm] | several | - | phoE or ompF or ompN or ompC | -
GALtex: D galactose transport via diffusion extracellular to periplasm | D Galactose [extra_organism] ⇌ D Galactose [periplasm] | several | - | phoE or ompF or ompN or ompC | -
GAMAN6Ptex: D glucosamine 6 phosphate transport via diffusion extracellular to periplasm | D Glucosamine 6 phosphate [extra_organism] ⇌ D Glucosamine 6 phosphate [periplasm] | several | - | phoE or ompF or ompN or ompC | -
GAMtex: D glucosamine transport via diffusion extracellular to periplasm | D Glucosamine [extra_organism] ⇌ D Glucosamine [periplasm] | several | - | phoE or ompF or ompN or ompC | -
GBBTNtex: gamma butyrobetaine transport via diffusion extracellular to periplasm | gamma butyrobetaine [extra_organism] ⇌ gamma butyrobetaine [periplasm] | several | - | phoE or ompF or ompN or ompC | -
GDPtex: GDP transport via diffusion extracellular to periplasm | GDP [extra_organism] ⇌ GDP [periplasm] | several | - | phoE or ompN or ompC or ompF | -
GLCNtex: D gluconate transport via diffusion extracellular to periplasm | D Gluconate [extra_organism] ⇌ D Gluconate [periplasm] | several | - | phoE or ompF or ompN or ompC | -
GLCRtex: D glucarate transport via diffusion extracellular to periplasm | D Glucarate [extra_organism] ⇌ D Glucarate [periplasm] | several | - | phoE or ompF or ompN or ompC | -
GLCUR1Ptex: D glucuronate 1 phosphate transport via diffusion extracellular to periplasm | D Glucuronate 1 phosphate [extra_organism] ⇌ D Glucuronate 1 phosphate [periplasm] | several | - | phoE or ompF or ompN or ompC | -
GLCURtex: D glucuronat transport via diffusion extracellular to periplasm | D Glucuronate [extra_organism] ⇌ D Glucuronate [periplasm] | several | - | phoE or ompF or ompN or ompC | -
GLCtex: glucose transport via diffusion extracellular to periplasm | D Glucose [extra_organism] ⇌ D Glucose [periplasm] | several | - | phoE or ompF or ompN or ompC | -
GLNtex: L glutamine transport via diffusion extracellular to periplasm | L Glutamine [extra_organism] ⇌ L Glutamine [periplasm] | several | - | ompF or ompN or ompC or phoE | -
GLUtex: L glutamate transport via diffusion extracellular to periplasm | L Glutamate [extra_organism] ⇌ L Glutamate [periplasm] | several | - | phoE or ompF or ompN or ompC | -